Exchange and demand reactions in Saccharomyces cerevisiae S288C
Subsystem of cerevisiaeMod3accoa (notblank/Sacaromises-B-and-C), a genome-scale metabolic model of Saccharomyces cerevisiae S288C. It holds 165 reactions.

Boundary reactions, extracellular space, leaves the system: 1 3 beta D Glucan; 2 Hydroxybutyrate; 2 methylbutyl acetate; 2 methylbutyraldehyde; 2 methyl 1 butanol; 2 methylpropanal; 2 phenylethanol; 3-Carboxy-3-hydroxy-4-methylpentanoate; 3 Methylbutanal; (S)-3-Methyl-2-oxopentanoate; 4-Aminobutanoate; 4-Aminobenzoate; 5-Amino-4-oxopentanoate; 8-Amino-7-oxononanoate; N N bisformyl dityrosine; L Arabinitol; Acetate; Acetaldehyde; Acetic ester; Adenine; Adenosine; 2-Oxoglutarate; L-Alanine; Allantoin; Allantoate; S-Adenosyl-L-methionine; D Arabinose; L-Arabinose; L-Arginine; L-Asparagine; L-Aspartate; R R 2 3 Butanediol; Biotin; Choline; Citrate; CO2; L-Carnitine; Cytosine; L-Cysteine; Cytidine; Deoxyadenosine; 7,8-Diaminononanoate; Decanoate (n-C10:0); Deoxycytidine; Dodecanoate (n-C12:0); Deoxyguanosine; Deoxyinosine; DTTP; Deoxyuridine; Episterol; Episterol ester yeast specific; Ergosterol; Ergosterol ester yeast specific; Ethanolamine; Ethanol; Fecosterol; Fecosterol ester yeast specific; FMN; Formate; D-Fructose; Fumarate; Sn-Glycero-3-phosphocholine; Sn-Glycero-3-phospho-1-inositol; D-Galactose; D-Galacturonate; D-Glucosamine 6-phosphate; Glycolaldehyde; L-Glutamine; L-Glutamate; Glyoxylate; Glycine; Glycerol; Guanosine; Oxidized glutathione; Reduced glutathione; Guanine; Hexadecanoate (n-C16:0); Hexadecenoate (n-C16:1); Hexacosanoate n C260; L-Histidine; Hypoxanthine; Isoamyl acetate; Isoamyl alcohol; Isobutyl acetate; Isobutyl alcohol; Indole 3 acetaldehyde; L-Isoleucine; Indole 3 ethanol; Myo-Inositol; Inosine; D-Lactate; L-Lactate; Lanosterol; Lanosterol ester yeast specific; L-Leucine; L-Lysine; L-Malate; Maltose; D-Mannose; Melibiose; L-Methionine; S-Methyl-L-methionine; Nicotinate; Nicotinamide adenine dinucleotide phosphate; NMN; Oxaloacetate; Octadecanoate (n-C18:0); Octadecenoate (n-C18:1); Octadecadienoate n C182; Ornithine; Phenylacetaldehyde; Adenosine 3',5'-bisphosphate; Phosphatidylcholine yeast specific; Pectin; Peptide; L-Phenylalanine; Phenethyl acetate; (R)-Pantothenate; L-Proline; Phosphatidyl 1D myo inositol yeast specific; Putrescine; Pyruvate; D-Ribose; Riboflavin; D-Sorbitol; L Sorbitol; L-Serine; Sulfite; Spermidine; Spermine; L Sorbose; Succinate; Sucrose; Taurine; Thiamin; Thiamin monophosphate; Thiamine diphosphate; L-Threonine; Thymine; Thymidine; Trehalose; L-Tryptophan; Tetradecanoate (n-C14:0); L-Tyrosine; Uracil; Urea; Uridine; L-Valine; Xanthine; Xanthosine.
Boundary reactions, extracellular space, leaves the system: D-Xylose; Xylitol; Zymosterol; Zymosterol ester yeast specific.
Boundary reactions, extracellular space, both ways: Fe2+; D-Glucose; H2O; H+; Potassium; Sodium; Ammonium; O2; Phosphate; Sulfate.
Boundary reactions, cytosol, leaves the system: Butyrate (n-C4:0).